NP_bin_54_pep (JianfengLiu1/Biohydrogen_GEMs_iMeta): Iron uptake and metabolism
Organism: an organism or community that the file does not name
4 reactions and 1 gene.
The model file names no subsystems; reactions are grouped by the subsystem or pathway that their identifiers have in BiGG, VMH, KEGG or MetaCyc, so a group may be only a fragment of its pathway.

- Ferrypyoverdine P putida KT2440 specific [extracellular space] + H+ [periplasm] => Ferrypyoverdine P putida KT2440 specific [periplasm] + H+ [cytosol]. Ferrypioverdine  Pputida specific  Ton dependent transport, no gene assigned.
- 2 Ferrypyoverdine P putida KT2440 specific + Reduced pyrroloquinoline-quinone <=> 2 Fe2+ + 2 H+ + Pyrroloquinoline-quinone + 2 Pyoverdine P putida specific in the periplasm. Ferrypyoverdine  dissociation reduction  Pputida specific, no gene assigned.
- ATP [cytosol] + H2O [cytosol] + Pyoverdine P putida specific [periplasm] => ADP [cytosol] + H+ [cytosol] + Phosphate [cytosol] + Pyoverdine P putida specific [extracellular space]. Pyoverdine export system, encoded by NP_bin_54_GM001084.
- Iron (Fe3+) + Pyoverdine P putida specific <=> Ferrypyoverdine P putida KT2440 specific in the extracellular space. Ferripyoverdine complex formation  P putida KT2440 specific, spontaneous (no gene).